Pathway: Carbon metabolism - Bipolaris zeicola
KEGG pathway bze01200
Organism: Bipolaris zeicola (Eukaryotes > Fungi > Ascomycetes > Dothideomycetes)
The steps and any description are KEGG's general ones. This genome's genes are matched to them by orthology.
Class: Pathway map

Pentose phosphate pathway (Pentose phosphate cycle) (module M00004, complete in this genome)
Step 1: beta-D-Glucose 6-phosphate => D-Glucono-1,5-lactone 6-phosphate. beta-D-Glucose 6-phosphate + NADP+ <=> D-Glucono-1,5-lactone 6-phosphate + NADPH + H+ (R02736, EC 1.1.1.363, 1.1.1.49). Catalysed by glucose-6-phosphate 1-dehydrogenase: COCCADRAFT_1134. Alternatively: beta-D-Glucose 6-phosphate + NAD+ <=> D-Glucono-1,5-lactone 6-phosphate + NADH + H+ (R10907, EC 1.1.1.363). Catalysed by glucose-6-phosphate 1-dehydrogenase: COCCADRAFT_1134.
Step 2: D-Glucono-1,5-lactone 6-phosphate => 6-Phospho-D-gluconate. D-Glucono-1,5-lactone 6-phosphate + H2O <=> 6-Phospho-D-gluconate (R02035, EC 3.1.1.31). Catalysed by 6-phosphogluconolactonase: COCCADRAFT_106302.
Step 3: 6-Phospho-D-gluconate => D-Ribulose 5-phosphate. 6-Phospho-D-gluconate + NADP+ <=> D-Ribulose 5-phosphate + CO2 + NADPH + H+ (R01528, EC 1.1.1.44). Catalysed by 6-phosphogluconate dehydrogenase: COCCADRAFT_33385, COCCADRAFT_89223. Alternatively: 6-Phospho-D-gluconate + NAD+ <=> D-Ribulose 5-phosphate + CO2 + NADH + H+ (R10221, EC 1.1.1.343). Catalysed by 6-phosphogluconate dehydrogenase: COCCADRAFT_33385, COCCADRAFT_89223.
Step 4: D-Ribulose 5-phosphate <=> D-Xylulose 5-phosphate (R01529, EC 5.1.3.1). Catalysed by ribulose-phosphate 3-epimerase: COCCADRAFT_22956.
Step 5: From the product of step 3: D-Ribulose 5-phosphate <=> D-Ribose 5-phosphate. D-Ribose 5-phosphate <=> D-Ribulose 5-phosphate (R01056, EC 5.3.1.6). Catalysed by ribose 5-phosphate isomerase A: COCCADRAFT_3380; ribose 5-phosphate isomerase B: COCCADRAFT_102467.
Step 6: D-Ribose 5-phosphate + D-Xylulose 5-phosphate <=> Sedoheptulose 7-phosphate + D-Glyceraldehyde 3-phosphate. Sedoheptulose 7-phosphate + D-Glyceraldehyde 3-phosphate <=> D-Ribose 5-phosphate + D-Xylulose 5-phosphate (R01641, EC 2.2.1.1). Catalysed by transketolase: COCCADRAFT_8554.
Step 7: Sedoheptulose 7-phosphate + D-Glyceraldehyde 3-phosphate <=> D-Erythrose 4-phosphate + D-Fructose 6-phosphate (R08575, EC 2.2.1.2). Catalysed by transaldolase: COCCADRAFT_22269.
Step 8: D-Erythrose 4-phosphate + D-Xylulose 5-phosphate <=> D-Fructose 6-phosphate + D-Glyceraldehyde 3-phosphate. D-Fructose 6-phosphate + D-Glyceraldehyde 3-phosphate <=> D-Erythrose 4-phosphate + D-Xylulose 5-phosphate (R01067, EC 2.2.1.1). Catalysed by transketolase: COCCADRAFT_8554.
Step 9: D-Fructose 6-phosphate <=> alpha-D-Glucose 6-phosphate. alpha-D-Glucose 6-phosphate <=> D-Fructose 6-phosphate (R13199, EC 5.3.1.9). Catalysed by glucose-6-phosphate isomerase: COCCADRAFT_90114.
Step 10: alpha-D-Glucose 6-phosphate <=> beta-D-Glucose 6-phosphate (R02739, EC 5.3.1.9). Catalysed by glucose-6-phosphate isomerase: COCCADRAFT_90114.

Glycolysis (Embden-Meyerhof pathway), glucose => pyruvate (module M00001, complete in this genome)
Step 1: alpha-D-Glucose => alpha-D-Glucose 6-phosphate. ATP + alpha-D-Glucose <=> ADP + alpha-D-Glucose 6-phosphate (R01786, EC 2.7.1.1). Catalysed by hexokinase: COCCADRAFT_107922, COCCADRAFT_86083, COCCADRAFT_86737.
Step 2: alpha-D-Glucose 6-phosphate <=> D-Fructose 6-phosphate. Reaction R13199 (COCCADRAFT_90114), as in step 9 of module M00004.
Step 3: D-Fructose 6-phosphate => D-Fructose 1,6-bisphosphate. ATP + D-Fructose 6-phosphate <=> ADP + D-Fructose 1,6-bisphosphate (R00756, EC 2.7.1.11). Catalysed by 6-phosphofructokinase 1: COCCADRAFT_86579.
Step 4: D-Fructose 1,6-bisphosphate <=> Glycerone phosphate + D-Glyceraldehyde 3-phosphate (R01068, EC 4.1.2.13). Catalysed by fructose-bisphosphate aldolase, class II: COCCADRAFT_105410, COCCADRAFT_110645, COCCADRAFT_36120.
Step 5: Glycerone phosphate <=> D-Glyceraldehyde 3-phosphate. D-Glyceraldehyde 3-phosphate <=> Glycerone phosphate (R01015, EC 5.3.1.1). Catalysed by triosephosphate isomerase (TIM): COCCADRAFT_23700, COCCADRAFT_98437.
Step 6: D-Glyceraldehyde 3-phosphate <=> 3-Phospho-D-glyceroyl phosphate. D-Glyceraldehyde 3-phosphate + Orthophosphate + NAD+ <=> 3-Phospho-D-glyceroyl phosphate + NADH + H+ (R01061, EC 1.2.1.12). Catalysed by glyceraldehyde 3-phosphate dehydrogenase (phosphorylating): COCCADRAFT_32436.
Step 7: 3-Phospho-D-glyceroyl phosphate <=> 3-Phospho-D-glycerate. ATP + 3-Phospho-D-glycerate <=> ADP + 3-Phospho-D-glyceroyl phosphate (R01512, EC 2.7.2.3). Catalysed by phosphoglycerate kinase: COCCADRAFT_85015.
Step 8: 3-Phospho-D-glycerate <=> 2-Phospho-D-glycerate. 2-Phospho-D-glycerate <=> 3-Phospho-D-glycerate (R01518, EC 5.4.2.12). Catalysed by 2,3-bisphosphoglycerate-independent phosphoglycerate mutase: COCCADRAFT_131.
Step 9: 2-Phospho-D-glycerate <=> Phosphoenolpyruvate. 2-Phospho-D-glycerate <=> Phosphoenolpyruvate + H2O (R00658, EC 4.2.1.11). Catalysed by enolase 1/2/3: COCCADRAFT_32273.
Step 10: Phosphoenolpyruvate => Pyruvate. ATP + Pyruvate <=> ADP + Phosphoenolpyruvate (R00200, EC 2.7.1.40). Catalysed by pyruvate kinase: COCCADRAFT_4410.

Malonate semialdehyde pathway, propanoyl-CoA => acetyl-CoA (module M00013, complete in this genome)
Step 1: Propanoyl-CoA => Propenoyl-CoA. Propanoyl-CoA + Oxygen <=> Propenoyl-CoA + Hydrogen peroxide (R12356, EC 1.3.3.6). Catalysed by acyl-CoA oxidase: COCCADRAFT_102826, COCCADRAFT_34693, COCCADRAFT_39514.
Step 2: Propenoyl-CoA => 3-Hydroxypropionyl-CoA. 3-Hydroxypropionyl-CoA <=> Propenoyl-CoA + H2O (R03045, EC 4.2.1.17, 4.2.1.-). Catalysed by enoyl-CoA hydratase: COCCADRAFT_84625; multifunctional beta-oxidation protein: COCCADRAFT_2423.
Step 3: 3-Hydroxypropionyl-CoA => 3-Hydroxypropanoate. 3-Hydroxypropanoate + CoA <=> 3-Hydroxypropionyl-CoA + H2O (R03158, EC 3.1.2.4). Catalysed by 3-hydroxyisobutyryl-CoA hydrolase: COCCADRAFT_90726.
Step 4: 3-Hydroxypropanoate => 3-Oxopropanoate. 3-Hydroxypropanoate + NAD+ <=> 3-Oxopropanoate + NADH + H+ (R01608, EC 1.1.1.59). Catalysed by 3-hydroxyisobutyrate/3-hydroxypropionate dehydrogenase: COCCADRAFT_23970, COCCADRAFT_30161, COCCADRAFT_35760, COCCADRAFT_38644.
Step 5: 3-Oxopropanoate => Acetyl-CoA. 3-Oxopropanoate + CoA + NAD+ <=> Acetyl-CoA + CO2 + NADH + H+ (R00705, EC 1.2.1.18, 1.2.1.27). Catalysed by malonate-semialdehyde dehydrogenase (acetylating) / methylmalonate-semialdehyde dehydrogenase: COCCADRAFT_34546. Alternatively: 3-Oxopropanoate + CoA + NADP+ <=> Acetyl-CoA + CO2 + NADPH + H+ (R00706, EC 1.2.1.18). Catalysed by malonate-semialdehyde dehydrogenase (acetylating) / methylmalonate-semialdehyde dehydrogenase: COCCADRAFT_34546.

Formaldehyde assimilation, xylulose monophosphate pathway (module M00344, complete in this genome)
Step 1: Formaldehyde => Glycerone. D-Xylulose 5-phosphate + Formaldehyde <=> D-Glyceraldehyde 3-phosphate + Glycerone (R01440, EC 2.2.1.3). Catalysed by dihydroxyacetone synthase: COCCADRAFT_102944.
Step 2: Glycerone => Glycerone phosphate. ATP + Glycerone <=> ADP + Glycerone phosphate (R01011, EC 2.7.1.29). Catalysed by triose/dihydroxyacetone kinase / FAD-AMP lyase (cyclizing): COCCADRAFT_27327, COCCADRAFT_9558.
Step 3: Glycerone phosphate <=> D-Fructose 1,6-bisphosphate. Reaction R01068 (COCCADRAFT_105410, COCCADRAFT_110645, COCCADRAFT_36120), as in step 4 of module M00001.
Step 4: D-Fructose 1,6-bisphosphate => D-Fructose 6-phosphate. D-Fructose 1,6-bisphosphate + H2O <=> D-Fructose 6-phosphate + Orthophosphate (R00762, EC 3.1.3.11). Catalysed by fructose-1,6-bisphosphatase I: COCCADRAFT_27595.

Citrate cycle, first carbon oxidation, oxaloacetate => 2-oxoglutarate (module M00010, complete in this genome)
Step 1: Oxaloacetate + Acetyl-CoA <=> Citrate. Citrate + CoA <=> Acetyl-CoA + H2O + Oxaloacetate (R00351, EC 2.3.3.1). Catalysed by citrate synthase: COCCADRAFT_104929, COCCADRAFT_96072.
Step 2: Citrate => Isocitrate. Citrate <=> cis-Aconitate + H2O (R01325, EC 4.2.1.3). Catalysed by aconitate hydratase: COCCADRAFT_28395. Then: Isocitrate <=> cis-Aconitate + H2O (R01900, EC 4.2.1.3). Catalysed by aconitate hydratase: COCCADRAFT_28395. Alternatively: Citrate <=> Isocitrate (R01324, EC 4.2.1.3). Catalysed by aconitate hydratase: COCCADRAFT_28395.
Step 3: Isocitrate => 2-Oxoglutarate. Isocitrate + NADP+ <=> Oxalosuccinate + NADPH + H+ (R01899, EC 1.1.1.42). Catalysed by isocitrate dehydrogenase: COCCADRAFT_95047. Then: Oxalosuccinate <=> 2-Oxoglutarate + CO2 (R00268, EC 1.1.1.42). Catalysed by isocitrate dehydrogenase: COCCADRAFT_95047. Alternatively: Isocitrate + NADP+ <=> 2-Oxoglutarate + CO2 + NADPH + H+ (R00267, EC 1.1.1.42). Catalysed by isocitrate dehydrogenase: COCCADRAFT_95047. Alternatively: Isocitrate + NAD+ <=> 2-Oxoglutarate + CO2 + NADH + H+ (R00709, EC 1.1.1.41). Catalysed by isocitrate dehydrogenase (NAD+): COCCADRAFT_33809, COCCADRAFT_88172.

Glyoxylate cycle (module M00012, complete in this genome)
Step 1: Acetyl-CoA + Oxaloacetate <=> Citrate. Reaction R00351 (COCCADRAFT_104929, COCCADRAFT_96072), as in step 1 of module M00010.
Step 2: Citrate => cis-Aconitate. Reaction R01325 (COCCADRAFT_28395), as in step 2 of module M00010.
Step 3: cis-Aconitate => Isocitrate. Reaction R01900 (COCCADRAFT_28395), as in step 2 of module M00010.
Step 4: Isocitrate => Glyoxylate. Isocitrate <=> Succinate + Glyoxylate (R00479, EC 4.1.3.1). Catalysed by isocitrate/methylisocitrate lyase: COCCADRAFT_109038, COCCADRAFT_349.
Step 5: Acetyl-CoA + Glyoxylate <=> (S)-Malate. (S)-Malate + CoA <=> Acetyl-CoA + H2O + Glyoxylate (R00472, EC 2.3.3.9). Catalysed by malate synthase: COCCADRAFT_437.
Step 6: (S)-Malate <=> Oxaloacetate. (S)-Malate + NAD+ <=> Oxaloacetate + NADH + H+ (R00342, EC 1.1.1.37). Catalysed by malate dehydrogenase: COCCADRAFT_105954, COCCADRAFT_99849.

Serine biosynthesis, glycerate-3P => serine (module M00020, complete in this genome)
Step 1: 3-Phospho-D-glycerate => 3-Phosphonooxypyruvate. 3-Phospho-D-glycerate + NAD+ <=> 3-Phosphonooxypyruvate + NADH + H+ (R01513, EC 1.1.1.95). Catalysed by D-3-phosphoglycerate dehydrogenase / 2-oxoglutarate reductase: COCCADRAFT_29488, COCCADRAFT_32792.
Step 2: 3-Phosphonooxypyruvate => O-Phospho-L-serine. O-Phospho-L-serine + 2-Oxoglutarate <=> 3-Phosphonooxypyruvate + L-Glutamate (R04173, EC 2.6.1.52). Catalysed by phosphoserine aminotransferase: COCCADRAFT_82977.
Step 3: O-Phospho-L-serine => L-Serine. O-Phospho-L-serine + H2O <=> L-Serine + Orthophosphate (R00582, EC 3.1.3.3). Catalysed by phosphoserine phosphatase: COCCADRAFT_4506.

Reductive pentose phosphate cycle (Calvin cycle) (module M00165, partly present)
Step 1: CO2 + D-Ribulose 1,5-bisphosphate => 3-Phospho-D-glycerate. Reaction R00024. No gene is listed for this step.
Step 2: 3-Phospho-D-glycerate <=> 3-Phospho-D-glyceroyl phosphate. Reaction R01512 (COCCADRAFT_85015), as in step 7 of module M00001.
Step 3: 3-Phospho-D-glyceroyl phosphate <=> D-Glyceraldehyde 3-phosphate. Reaction R01061 (COCCADRAFT_32436), as in step 6 of module M00001.
Step 4: D-Glyceraldehyde 3-phosphate <=> Glycerone phosphate. Reaction R01015 (COCCADRAFT_23700, COCCADRAFT_98437), as in step 5 of module M00001.
Step 5: D-Glyceraldehyde 3-phosphate + Glycerone phosphate <=> D-Fructose 1,6-bisphosphate. Reaction R01068 (COCCADRAFT_105410, COCCADRAFT_110645, COCCADRAFT_36120), as in step 4 of module M00001.
Step 6: D-Fructose 1,6-bisphosphate => D-Fructose 6-phosphate. Reaction R00762 (COCCADRAFT_27595), as in step 4 of module M00344.
Step 7: D-Fructose 6-phosphate + D-Glyceraldehyde 3-phosphate <=> D-Erythrose 4-phosphate + D-Xylulose 5-phosphate. Reaction R01067 (COCCADRAFT_8554), as in step 8 of module M00004.
Step 8: D-Erythrose 4-phosphate + Glycerone phosphate => Sedoheptulose 1,7-bisphosphate. Sedoheptulose 1,7-bisphosphate <=> Glycerone phosphate + D-Erythrose 4-phosphate (R01829, EC 4.1.2.13). Catalysed by fructose-bisphosphate aldolase, class II: COCCADRAFT_105410, COCCADRAFT_110645, COCCADRAFT_36120.
Step 9: From the product of step 7: D-Erythrose 4-phosphate + D-Fructose 6-phosphate <=> Sedoheptulose 7-phosphate + D-Glyceraldehyde 3-phosphate. Reaction R08575 (COCCADRAFT_22269), as in step 7 of module M00004.
Step 10: From the product of step 8: Sedoheptulose 1,7-bisphosphate => Sedoheptulose 7-phosphate. Sedoheptulose 1,7-bisphosphate + H2O <=> Sedoheptulose 7-phosphate + Orthophosphate (R01845, EC 3.1.3.37). Catalysed by sedoheptulose-bisphosphatase: COCCADRAFT_106148.
Step 11: Sedoheptulose 7-phosphate + D-Glyceraldehyde 3-phosphate <=> D-Ribose 5-phosphate + D-Xylulose 5-phosphate. Reaction R01641 (COCCADRAFT_8554), as in step 6 of module M00004.
Step 12: D-Ribose 5-phosphate <=> D-Ribulose 5-phosphate. Reaction R01056 (COCCADRAFT_3380, COCCADRAFT_102467), as in step 5 of module M00004.
Step 13: From the product of step 11: D-Xylulose 5-phosphate <=> D-Ribulose 5-phosphate. Reaction R01529 (COCCADRAFT_22956), as in step 4 of module M00004.
Step 14: D-Ribulose 5-phosphate => D-Ribulose 1,5-bisphosphate. Reaction R01523. No gene is listed for this step.

Citrate cycle (TCA cycle, Krebs cycle) (module M00009, partly present)
Step 1: Acetyl-CoA + Oxaloacetate <=> Citrate. Reaction R00351 (COCCADRAFT_104929, COCCADRAFT_96072), as in step 1 of module M00010.
Step 2: Citrate => Isocitrate. Reaction R01325 (COCCADRAFT_28395), as in step 2 of module M00010. Then: Reaction R01900 (COCCADRAFT_28395), as in step 2 of module M00010. Alternatively: Reaction R01324 (COCCADRAFT_28395), as in step 2 of module M00010.
Step 3: Isocitrate => 2-Oxoglutarate. Reaction R01899 (COCCADRAFT_95047), as in step 3 of module M00010. Then: Reaction R00268 (COCCADRAFT_95047), as in step 3 of module M00010. Alternatively: Reaction R00267 (COCCADRAFT_95047), as in step 3 of module M00010. Alternatively: Reaction R00709 (COCCADRAFT_33809, COCCADRAFT_88172), as in step 3 of module M00010.
Step 4: 2-Oxoglutarate + Enzyme N6-(lipoyl)lysine => [Dihydrolipoyllysine-residue succinyltransferase] S-succinyldihydrolipoyllysine. 2-Oxoglutarate + Thiamin diphosphate <=> 3-Carboxy-1-hydroxypropyl-ThPP + CO2 (R00621, EC 1.2.4.2). Catalysed by 2-oxoglutarate dehydrogenase E1 component: COCCADRAFT_6416. Then: 3-Carboxy-1-hydroxypropyl-ThPP + Enzyme N6-(lipoyl)lysine <=> [Dihydrolipoyllysine-residue succinyltransferase] S-succinyldihydrolipoyllysine + Thiamin diphosphate (R03316, EC 1.2.4.2). Catalysed by 2-oxoglutarate dehydrogenase E1 component: COCCADRAFT_6416. Alternatively: 2-Oxoglutarate + Enzyme N6-(lipoyl)lysine <=> [Dihydrolipoyllysine-residue succinyltransferase] S-succinyldihydrolipoyllysine + CO2 (R01700, EC 1.2.4.2). Catalysed by 2-oxoglutarate dehydrogenase E1 component: COCCADRAFT_6416.
Step 5: [Dihydrolipoyllysine-residue succinyltransferase] S-succinyldihydrolipoyllysine => Succinyl-CoA + Enzyme N6-(dihydrolipoyl)lysine. Succinyl-CoA + Enzyme N6-(dihydrolipoyl)lysine <=> CoA + [Dihydrolipoyllysine-residue succinyltransferase] S-succinyldihydrolipoyllysine (R02570, EC 2.3.1.61). Catalysed by 2-oxoglutarate dehydrogenase E2 component (dihydrolipoamide succinyltransferase): COCCADRAFT_7492.
Step 6: Enzyme N6-(dihydrolipoyl)lysine => Enzyme N6-(lipoyl)lysine. Reaction R07618. No gene is listed for this step.
Step 7: Succinyl-CoA <=> Succinate. GTP + Succinate + CoA <=> GDP + Orthophosphate + Succinyl-CoA (R00432, EC 6.2.1.4). Catalysed by succinyl-CoA synthetase alpha subunit: COCCADRAFT_2958, COCCADRAFT_99886; succinyl-CoA synthetase beta subunit: COCCADRAFT_84379. Alternatively: ITP + Succinate + CoA <=> IDP + Orthophosphate + Succinyl-CoA (R00727, EC 6.2.1.4). Catalysed by succinyl-CoA synthetase alpha subunit: COCCADRAFT_2958, COCCADRAFT_99886; succinyl-CoA synthetase beta subunit: COCCADRAFT_84379.
Step 8: Succinate <=> Fumarate. Quinone + Succinate <=> Hydroquinone + Fumarate (R02164, EC 1.3.5.1). Catalysed by succinate dehydrogenase (ubiquinone) flavoprotein subunit: COCCADRAFT_85691, COCCADRAFT_90293; succinate dehydrogenase (ubiquinone) iron-sulfur subunit: COCCADRAFT_87049; succinate dehydrogenase (ubiquinone) cytochrome b560 subunit: COCCADRAFT_23401, COCCADRAFT_34901; succinate dehydrogenase (ubiquinone) membrane anchor subunit: COCCADRAFT_93223.
Step 9: Fumarate <=> (S)-Malate. (S)-Malate <=> Fumarate + H2O (R01082, EC 4.2.1.2). Catalysed by fumarate hydratase, class II: COCCADRAFT_9267.
Step 10: (S)-Malate <=> Oxaloacetate. Reaction R00342 (COCCADRAFT_105954, COCCADRAFT_99849), as in step 6 of module M00012.

Photorespiration (module M00532, partly present)
Step 1: D-Ribulose 1,5-bisphosphate => 2-Phosphoglycolate + 3-Phospho-D-glycerate. Reaction R03140. No gene is listed for this step.
Step 2: 2-Phosphoglycolate => Glycolate. Reaction R01334. No gene is listed for this step.
Step 3: Glycolate + Oxygen <=> Glyoxylate + Hydrogen peroxide (R00475, EC 1.1.3.15). Catalysed by (S)-2-hydroxy-acid oxidase: COCCADRAFT_8361.
Step 4: Hydrogen peroxide => Oxygen. 2 Hydrogen peroxide <=> Oxygen + 2 H2O (R00009, EC 1.11.1.6). Catalysed by catalase: COCCADRAFT_100283, COCCADRAFT_101967, COCCADRAFT_9336, COCCADRAFT_99287.
Step 5: From the product of step 3: Glyoxylate + L-Glutamate => 2-Oxoglutarate + Glycine. Glycine + 2-Oxoglutarate <=> Glyoxylate + L-Glutamate (R00372, EC 2.6.1.44). Catalysed by alanine-glyoxylate transaminase / serine-glyoxylate transaminase / serine-pyruvate transaminase: COCCADRAFT_4842.
  Alternative to step 5: Glyoxylate => Glycine. L-Alanine + Glyoxylate <=> Pyruvate + Glycine (R00369, EC 2.6.1.44). Catalysed by alanine-glyoxylate transaminase / serine-glyoxylate transaminase / serine-pyruvate transaminase: COCCADRAFT_4842.
Step 6: Glycine => L-Serine. 5,10-Methylenetetrahydrofolate + Glycine + H2O <=> Tetrahydrofolate + L-Serine (R00945, EC 2.1.2.1). Catalysed by glycine hydroxymethyltransferase: COCCADRAFT_41376, COCCADRAFT_99655.
Step 7: L-Serine + Glyoxylate <=> Hydroxypyruvate + Glycine (R00588, EC 2.6.1.45). Catalysed by alanine-glyoxylate transaminase / serine-glyoxylate transaminase / serine-pyruvate transaminase: COCCADRAFT_4842.
Step 8: Hydroxypyruvate => D-Glycerate. Reaction R01388 or R01392. No gene is listed for this step.
Step 9: D-Glycerate => 3-Phospho-D-glycerate. ATP + D-Glycerate <=> ADP + 3-Phospho-D-glycerate (R01514, EC 2.7.1.31). Catalysed by D-glycerate 3-kinase: COCCADRAFT_29709.
Step 10: From the product of step 7: Glycine => Ammonia. Glycine + Tetrahydrofolate + NAD+ <=> 5,10-Methylenetetrahydrofolate + Ammonia + CO2 + NADH + H+ (R01221, EC 1.4.1.27). Catalysed by glycine cleavage system P protein (glycine dehydrogenase): COCCADRAFT_1903; glycine cleavage system T protein (aminomethyltransferase): COCCADRAFT_103441; glycine cleavage system H protein: COCCADRAFT_29201.

C4-dicarboxylic acid cycle, NAD - malic enzyme type (module M00171, partly present)
Step 1: Phosphoenolpyruvate => Oxaloacetate. Reaction R00345. No gene is listed for this step.
Step 2: Oxaloacetate <=> L-Aspartate. L-Aspartate + 2-Oxoglutarate <=> Oxaloacetate + L-Glutamate (R00355, EC 2.6.1.1). Catalysed by aspartate aminotransferase, cytoplasmic: COCCADRAFT_34438; aspartate aminotransferase, mitochondrial: COCCADRAFT_89620.
Step 3: L-Aspartate <=> Oxaloacetate. Reaction R00355 (COCCADRAFT_34438, COCCADRAFT_89620), as in step 2 of module M00171.
Step 4: Oxaloacetate <=> (S)-Malate. Reaction R00342 (COCCADRAFT_105954, COCCADRAFT_99849), as in step 6 of module M00012.
Step 5: (S)-Malate <=> Pyruvate. (S)-Malate + NAD+ <=> Pyruvate + CO2 + NADH + H+ (R00214, EC 1.1.1.38). Catalysed by malate dehydrogenase (oxaloacetate-decarboxylating): COCCADRAFT_2838.
Step 6: Pyruvate <=> L-Alanine. L-Alanine + 2-Oxoglutarate <=> Pyruvate + L-Glutamate (R00258, EC 2.6.1.2). Catalysed by alanine transaminase: COCCADRAFT_9249.
Step 7: L-Alanine <=> Pyruvate. Reaction R00258 (COCCADRAFT_9249), as in step 6 of module M00171.
Step 8: Pyruvate => Phosphoenolpyruvate. Reaction R00206. No gene is listed for this step.

Glycine cleavage system (module M00621, partly present)
Step 1: Glycine + Lipoylprotein <=> [Protein]-S8-aminomethyldihydrolipoyllysine + CO2 (R03425, EC 1.4.4.2). Catalysed by glycine cleavage system P protein (glycine dehydrogenase): COCCADRAFT_1903.
Step 2: [Protein]-S8-aminomethyldihydrolipoyllysine + Tetrahydrofolate <=> Dihydrolipoylprotein + 5,10-Methylenetetrahydrofolate + Ammonia (R04125, EC 2.1.2.10). Catalysed by glycine cleavage system T protein (aminomethyltransferase): COCCADRAFT_103441.
Step 3: Dihydrolipoylprotein => Lipoylprotein. Reaction R03815. No gene is listed for this step.
Step 4: From the substrate of step 2: Glycine + Tetrahydrofolate => Ammonia + 5,10-Methylenetetrahydrofolate. Reaction R01221 (COCCADRAFT_1903, COCCADRAFT_103441, COCCADRAFT_29201), as in step 10 of module M00532.

Further reactions
  Crotonoyl-CoA <=> (S)-3-Hydroxybutanoyl-CoA. (S)-3-Hydroxybutanoyl-CoA <=> Crotonoyl-CoA + H2O (R03026, EC 4.2.1.17). Catalysed by enoyl-CoA hydratase: COCCADRAFT_84625.
  Acetoacetyl-CoA <=> Acetyl-CoA. 2 Acetyl-CoA <=> CoA + Acetoacetyl-CoA (R00238, EC 2.3.1.9). Catalysed by acetyl-CoA C-acetyltransferase: COCCADRAFT_22860, COCCADRAFT_2853.
  Pyruvate => Oxaloacetate. ATP + Pyruvate + HCO3- <=> ADP + Orthophosphate + Oxaloacetate (R00344, EC 6.4.1.1). Catalysed by pyruvate carboxylase: COCCADRAFT_7729.
  Acetate <=> Acetyl phosphate. ATP + Acetate <=> ADP + Acetyl phosphate (R00315, EC 2.7.2.1). Catalysed by acetate kinase: COCCADRAFT_6206.
  Acetate => Acetyl-CoA. ATP + Acetate + CoA <=> AMP + Diphosphate + Acetyl-CoA (R00235, EC 6.2.1.1). Catalysed by acetyl-CoA synthetase: COCCADRAFT_342, COCCADRAFT_4107.
  Oxaloacetate => Phosphoenolpyruvate. ATP + Oxaloacetate <=> ADP + Phosphoenolpyruvate + CO2 (R00341, EC 4.1.1.49). Catalysed by phosphoenolpyruvate carboxykinase (ATP): COCCADRAFT_87374.
  (S)-Malate <=> Pyruvate + CO2. (S)-Malate + NADP+ <=> Pyruvate + CO2 + NADPH + H+ (R00216, EC 1.1.1.40). Catalysed by malate dehydrogenase (oxaloacetate-decarboxylating)(NADP+): COCCADRAFT_28490.
  O-Acetyl-L-serine + Hydrogen sulfide => L-Cysteine. O-Acetyl-L-serine + Hydrogen sulfide <=> L-Cysteine + Acetate (R00897, EC 2.5.1.47). Catalysed by cysteine synthase: COCCADRAFT_2041, COCCADRAFT_87726; O-acetylhomoserine/O-acetylserine sulfhydrylase: COCCADRAFT_36728.
  D-Ribose 5-phosphate <=> 5-Phospho-alpha-D-ribose 1-diphosphate. ATP + D-Ribose 5-phosphate <=> AMP + 5-Phospho-alpha-D-ribose 1-diphosphate (R01049, EC 2.7.6.1). Catalysed by ribose-phosphate pyrophosphokinase: COCCADRAFT_109033, COCCADRAFT_3662, COCCADRAFT_388.
  2-Methylcitrate => (Z)-But-2-ene-1,2,3-tricarboxylate. 2-Methylcitrate <=> (Z)-But-2-ene-1,2,3-tricarboxylate + H2O (R04424, EC 4.2.1.79). Catalysed by 2-methylcitrate dehydratase: COCCADRAFT_39676, COCCADRAFT_90234.
  Pyruvate => Acetyl-CoA. Pyruvate + CoA + NAD+ <=> Acetyl-CoA + CO2 + NADH + H+ (R00209, EC 1.2.1.104). Catalysed by pyruvate dehydrogenase E1 component subunit alpha: COCCADRAFT_34775; pyruvate dehydrogenase E1 component subunit beta: COCCADRAFT_32968; pyruvate dehydrogenase E2 component (dihydrolipoyllysine-residue acetyltransferase): COCCADRAFT_88030.
  Butanoyl-CoA => Crotonoyl-CoA. Butanoyl-CoA + FAD <=> FADH2 + Crotonoyl-CoA (R01175, EC 1.3.3.6). Catalysed by acyl-CoA oxidase: COCCADRAFT_102826, COCCADRAFT_34693, COCCADRAFT_39514.
  (S)-3-Hydroxybutanoyl-CoA <=> Acetoacetyl-CoA. (S)-3-Hydroxybutanoyl-CoA + NADP+ <=> Acetoacetyl-CoA + NADPH + H+ (R01976, EC 1.1.1.157). Catalysed by 3-hydroxybutyryl-CoA dehydrogenase: COCCADRAFT_35320.
  2-Oxoglutarate => Succinyl-CoA. 2-Oxoglutarate + CoA + NAD+ <=> Succinyl-CoA + CO2 + NADH + H+ (R08549, EC 1.2.1.105). Catalysed by 2-oxoglutarate dehydrogenase E1 component: COCCADRAFT_6416; 2-oxoglutarate dehydrogenase E2 component (dihydrolipoamide succinyltransferase): COCCADRAFT_7492.
  alpha-D-Glucose 6-phosphate <=> beta-D-Fructose 6-phosphate (R02740, EC 5.3.1.9). Catalysed by glucose-6-phosphate isomerase: COCCADRAFT_90114.
  L-Serine => Ammonia + Pyruvate. L-Serine <=> Pyruvate + Ammonia (R00220, EC 4.3.1.17, 4.3.1.19). Catalysed by threonine dehydratase: COCCADRAFT_21859, COCCADRAFT_36499; L-serine/L-threonine ammonia-lyase: COCCADRAFT_32296.
  Formate => CO2. Formate + NAD+ <=> H+ + CO2 + NADH (R00519, EC 1.17.1.9). Catalysed by formate dehydrogenase: COCCADRAFT_83043.
  D-Gluconic acid => 6-Phospho-D-gluconate. ATP + D-Gluconic acid <=> ADP + 6-Phospho-D-gluconate (R01737, EC 2.7.1.12). Catalysed by gluconokinase: COCCADRAFT_101651.
  Formaldehyde => Formate. S-Formylglutathione + H2O <=> Formate + Glutathione (R00527, EC 3.1.2.12). Catalysed by S-formylglutathione hydrolase: COCCADRAFT_92750.
  Formaldehyde => Formate. Glutathione + Formaldehyde <=> S-(Hydroxymethyl)glutathione (R06982, EC 4.4.1.22). Catalysed by S-(hydroxymethyl)glutathione synthase: COCCADRAFT_106556.
  Formaldehyde => Formate. S-(Hydroxymethyl)glutathione + NAD+ <=> S-Formylglutathione + NADH + H+ (R06983, EC 1.1.1.284). Catalysed by S-(hydroxymethyl)glutathione dehydrogenase / alcohol dehydrogenase: COCCADRAFT_5367.
  Methanol => Formaldehyde. Methanol + Oxygen <=> Formaldehyde + Hydrogen peroxide (R00608, EC 1.1.3.13). Catalysed by alcohol oxidase: COCCADRAFT_85893, COCCADRAFT_90144.
  Formamide => Formate + Ammonia. Formamide + H2O <=> Formate + Ammonia (R00524, EC 3.5.1.49). Catalysed by formamidase: COCCADRAFT_103324.
  D-Glucono-1,5-lactone => D-Gluconic acid. D-Glucono-1,5-lactone + H2O <=> D-Gluconic acid (R01519, EC 3.1.1.17). Catalysed by gluconolactonase: COCCADRAFT_109740, COCCADRAFT_1851, COCCADRAFT_39274.

Modules complete in this genome
  Serine biosynthesis, glycerate-3P => serine (M00020)
  Formaldehyde assimilation, xylulose monophosphate pathway (M00344)
  Citrate cycle, first carbon oxidation, oxaloacetate => 2-oxoglutarate (M00010)
  Glyoxylate cycle (M00012)
  Glycolysis, core module involving three-carbon compounds (M00002)
  Pentose phosphate pathway (Pentose phosphate cycle) (M00004)
  PRPP biosynthesis, ribose-5P => PRPP (M00005)
  Pentose phosphate pathway, oxidative phase, glucose-6P => ribulose-5P (M00006)
  Glycolysis (Embden-Meyerhof pathway), glucose => pyruvate (M00001)
  Pentose phosphate pathway, non-oxidative phase, fructose-6P => ribose-5P (M00007)
  Malonate semialdehyde pathway, propanoyl-CoA => acetyl-CoA (M00013)
